AGORA2 Escherichia coli P0298942 7: Pentose and glucuronate interconversions
Organism: Escherichia coli P0298942 7
16 reactions and 16 genes.

- D-ribulose 5-phosphate(2-) <-> D-Arabinose 5-phosphate in the cytosol. arabinose-5-phosphate isomerase (EC 5.3.1.13), encoded by ECP02989427_RS24955 or ECP02989427_RS17465.
- D-Altronate -> 2-Dehydro-3-deoxy-D-gluconate + H2O in the cytosol. altronate hydrolase (EC 4.2.1.7), encoded by ECP02989427_RS16890.
- 2-Dehydro-3-deoxy-D-gluconate + ATP -> 2-Dehydro-3-deoxy-D-gluconate 6-phosphate + ADP + H+ in the cytosol. 2-dehydro-3-deoxygluconokinase (EC 2.7.1.178, 2.7.1.45), encoded by ECP02989427_RS18835.
- L-arabinose <-> L-Ribulose in the cytosol. L-arabinose isomerase (EC 5.3.1.4), encoded by ECP02989427_RS00235.
- D-glucuronate <-> D-Fructuronate in the cytosol. glucuronate isomerase (D-glucuronate) (EC 5.3.1.12), encoded by ECP02989427_RS16895.
- D-Mannonate + NAD+ <-> D-Fructuronate + H+ + NADH in the cytosol. Mannonate oxidoreductase (EC 1.1.1.57), encoded by ECP02989427_RS08575 or ECP02989427_RS23340.
- D-Galacturonate <-> D-Tagaturonate in the cytosol. glucuronate isomerase (D-galacturonate) (EC 5.3.1.12), encoded by ECP02989427_RS16895.
- D-Altronate + NAD+ <-> H+ + NADH + D-Tagaturonate in the cytosol. tagaturonate reductase (EC 1.1.1.58), encoded by ECP02989427_RS08455.
- 3-keto-L-gulonate-6-phosphate + H+ -> CO2 + L-Xylulose 5-phosphate in the cytosol. 3-keto-L-gulonate 6-phosphate decarboxylase (EC 4.1.1.85), encoded by ECP02989427_RS22530.
- L-Ribulose 5-phosphate <-> L-Xylulose 5-phosphate in the cytosol. L-ribulose-5-phosphate 3-epimerase (EC 5.1.3.22, 5.-.-.-), encoded by 1116144.3.3586_38.peg.
- D-Mannonate -> 2-Dehydro-3-deoxy-D-gluconate + H2O in the cytosol. D-mannonate hydrolyase (EC 4.2.1.8), encoded by ECP02989427_RS23335.
- L-Ribulose 5-phosphate <-> D-xylulose 5-phosphate(2-) in the cytosol. L-ribulose-phosphate 4-epimerase (EC 5.1.3.4), encoded by ECP02989427_RS00230.
- ATP + L-xylulose <-> ADP + H+ + L-Xylulose 1-phosphate in the cytosol. Rhamnulokinase (EC 2.7.1.5), encoded by ECP02989427_RS20925.
- aldehydo-D-xylose <-> D-xylulose in the cytosol. xylose isomerase (EC 5.3.1.5), encoded by ECP02989427_RS19065.
- 3-dehydro-L-gulonate + NADP+ <-> (4R,5S)-4,5,6-trihydroxy-2,3-dioxohexanoate + H+ + NADPH in the cytosol. 3-Dehydro-L-gulonate:NAD+ 2-oxidoreductase (EC 1.1.1.130), encoded by ECP02989427_RS19120.
- (4R,5S)-4,5,6-trihydroxy-2,3-dioxohexanoate + H+ + NADH -> 3-dehydro-L-gulonate + NAD+ in the cytosol. 2,3 dioxo-L-gulonate reductase (EC 1.1.1.-), encoded by ECP02989427_RS19120.

Genes: ECP02989427_RS19120, ECP02989427_RS24955, ECP02989427_RS17465, ECP02989427_RS16890, ECP02989427_RS00235, ECP02989427_RS18835, ECP02989427_RS16895, ECP02989427_RS22530, ECP02989427_RS08575, ECP02989427_RS23340, ECP02989427_RS23335, 1116144.3.3586_38.peg, ECP02989427_RS00230, ECP02989427_RS20925, ECP02989427_RS08455, ECP02989427_RS19065